A KEGG organism pathway
Organism: Limosilactobacillus portuensis (Prokaryotes > Bacteria > Bacilli > Limosilactobacillus)
Projected from a reference pathway through KEGG orthologs, so not all of it need apply to this organism.

Reaction sequence 1
1. L-Aspartate => 4-Phospho-L-aspartate. ATP + L-Aspartate <=> ADP + 4-Phospho-L-aspartate (R00480, EC 2.7.2.4). Catalysed by aspartate kinase: PRK60_04890.
2. 4-Phospho-L-aspartate => L-Aspartate 4-semialdehyde. L-Aspartate 4-semialdehyde + Orthophosphate + NADP+ <=> 4-Phospho-L-aspartate + NADPH + H+ (R02291, EC 1.2.1.11). Catalysed by aspartate-semialdehyde dehydrogenase: asd (PRK60_04850).
3. L-Aspartate 4-semialdehyde => (2S,4S)-4-Hydroxy-2,3,4,5-tetrahydrodipicolinate. L-Aspartate 4-semialdehyde + Pyruvate <=> (2S,4S)-4-Hydroxy-2,3,4,5-tetrahydrodipicolinate + H2O (R10147, EC 4.3.3.7). Catalysed by 4-hydroxy-tetrahydrodipicolinate synthase: dapA (PRK60_04865).
4. (2S,4S)-4-Hydroxy-2,3,4,5-tetrahydrodipicolinate => 2,3,4,5-Tetrahydrodipicolinate. 2,3,4,5-Tetrahydrodipicolinate + NAD+ + H2O <=> (2S,4S)-4-Hydroxy-2,3,4,5-tetrahydrodipicolinate + NADH + H+ (R04198, EC 1.17.1.8). Catalysed by 4-hydroxy-tetrahydrodipicolinate reductase: dapB (PRK60_04860). Alternatively: 2,3,4,5-Tetrahydrodipicolinate + NADP+ + H2O <=> (2S,4S)-4-Hydroxy-2,3,4,5-tetrahydrodipicolinate + NADPH + H+ (R04199, EC 1.17.1.8). Catalysed by 4-hydroxy-tetrahydrodipicolinate reductase: dapB.
5. 2,3,4,5-Tetrahydrodipicolinate => N-Acetyl-L-2-amino-6-oxopimelate. 2,3,4,5-Tetrahydrodipicolinate + Acetyl-CoA + H2O <=> N-Acetyl-L-2-amino-6-oxopimelate + CoA (R04364, EC 2.3.1.89). Catalysed by tetrahydrodipicolinate N-acetyltransferase: dapD (PRK60_04875).
6. N-Acetyl-L-2-amino-6-oxopimelate => N6-Acetyl-LL-2,6-diaminoheptanedioate. N6-Acetyl-LL-2,6-diaminoheptanedioate + 2-Oxoglutarate <=> N-Acetyl-L-2-amino-6-oxopimelate + L-Glutamate (R04467, EC 2.6.1.-). Catalysed by aminotransferase: PRK60_03350, PRK60_04035, PRK60_04295, PRK60_04855.
7. N6-Acetyl-LL-2,6-diaminoheptanedioate => LL-2,6-Diaminoheptanedioate. N6-Acetyl-LL-2,6-diaminoheptanedioate + H2O <=> Acetate + LL-2,6-Diaminoheptanedioate (R02733, EC 3.5.1.47). Catalysed by N-acetyldiaminopimelate deacetylase: PRK60_04870.
8. LL-2,6-Diaminoheptanedioate <=> meso-2,6-Diaminoheptanedioate (R02735, EC 5.1.1.7). Catalysed by diaminopimelate epimerase: dapF (PRK60_04895).
9. meso-2,6-Diaminoheptanedioate => L-Lysine. meso-2,6-Diaminoheptanedioate <=> L-Lysine + CO2 (R00451, EC 4.1.1.20). Catalysed by diaminopimelate decarboxylase: lysA (PRK60_04880).

Reaction sequence 2 (genes listed for only part of it)
1. L-Aspartate => 4-Phospho-L-aspartate. Reaction R00480 (PRK60_04890), as in step 1 of reaction sequence 1.
2. 4-Phospho-L-aspartate => L-Aspartate 4-semialdehyde. Reaction R02291 (asd), as in step 2 of reaction sequence 1.
3. L-Aspartate 4-semialdehyde => L-Homoserine. L-Homoserine + NAD+ <=> L-Aspartate 4-semialdehyde + NADH + H+ (R01773, EC 1.1.1.3). Catalysed by homoserine dehydrogenase: PRK60_00120, PRK60_04470. Alternatively: L-Homoserine + NADP+ <=> L-Aspartate 4-semialdehyde + NADPH + H+ (R01775, EC 1.1.1.3). Catalysed by homoserine dehydrogenase: PRK60_00120, PRK60_04470.
4. L-Homoserine => O-Succinyl-L-homoserine. Succinyl-CoA + L-Homoserine <=> CoA + O-Succinyl-L-homoserine (R01777, EC 2.3.1.46). Catalysed by homoserine O-succinyltransferase/O-acetyltransferase: PRK60_00130.
5. O-Succinyl-L-homoserine => L-Cystathionine. O-Succinyl-L-homoserine + L-Cysteine <=> L-Cystathionine + Succinate (R03260, EC 2.5.1.48). Catalysed by cystathionine gamma-synthase: PRK60_08370.
6. From the product of step 3: L-Homoserine => O-Phospho-L-homoserine. ATP + L-Homoserine <=> ADP + O-Phospho-L-homoserine (R01771, EC 2.7.1.39). Catalysed by homoserine kinase: thrB (PRK60_04475).
7. O-Phospho-L-homoserine => L-Cystathionine. Reaction R13363. No gene is listed for this step.
8. L-Cystathionine => L-Homocysteine. L-Cystathionine + H2O <=> L-Homocysteine + Ammonia + Pyruvate (R01286, EC 4.4.1.13). Catalysed by cysteine-S-conjugate beta-lyase: PRK60_07885, PRK60_08375; cysteine-S-conjugate beta-lyase: PRK60_09140.
9. L-Homocysteine => L-Methionine. 5-Methyltetrahydropteroyltri-L-glutamate + L-Homocysteine <=> Tetrahydropteroyltri-L-glutamate + L-Methionine (R04405, EC 2.1.1.14). Catalysed by 5-methyltetrahydropteroyltriglutamate--homocysteine methyltransferase: metE (PRK60_00565).

Reaction sequence 3
1. Glycerone phosphate <=> D-Glyceraldehyde 3-phosphate. D-Glyceraldehyde 3-phosphate <=> Glycerone phosphate (R01015, EC 5.3.1.1). Catalysed by triosephosphate isomerase (TIM): tpiA (PRK60_04320), tpiA (PRK60_07000).
2. D-Glyceraldehyde 3-phosphate <=> 3-Phospho-D-glyceroyl phosphate. D-Glyceraldehyde 3-phosphate + Orthophosphate + NAD+ <=> 3-Phospho-D-glyceroyl phosphate + NADH + H+ (R01061, EC 1.2.1.12). Catalysed by glyceraldehyde 3-phosphate dehydrogenase (phosphorylating): gap (PRK60_07010).
3. 3-Phospho-D-glyceroyl phosphate <=> 3-Phospho-D-glycerate. ATP + 3-Phospho-D-glycerate <=> ADP + 3-Phospho-D-glyceroyl phosphate (R01512, EC 2.7.2.3). Catalysed by phosphoglycerate kinase: PRK60_07005.
4. 3-Phospho-D-glycerate <=> 2-Phospho-D-glycerate. 2-Phospho-D-glycerate <=> 3-Phospho-D-glycerate (R01518, EC 5.4.2.11). Catalysed by 2,3-bisphosphoglycerate-dependent phosphoglycerate mutase: PRK60_00180, PRK60_07895.
5. 2-Phospho-D-glycerate <=> Phosphoenolpyruvate. 2-Phospho-D-glycerate <=> Phosphoenolpyruvate + H2O (R00658, EC 4.2.1.11). Catalysed by enolase 1/2/3: eno (PRK60_06995).
6. Phosphoenolpyruvate => Pyruvate. ATP + Pyruvate <=> ADP + Phosphoenolpyruvate (R00200, EC 2.7.1.40). Catalysed by pyruvate kinase: pyk (PRK60_04090).

Reaction sequence 4
1. L-Glutamate => L-Glutamyl 5-phosphate. ATP + L-Glutamate <=> ADP + L-Glutamyl 5-phosphate (R00239, EC 2.7.2.11). Catalysed by glutamate 5-kinase: proB (PRK60_07210).
2. L-Glutamyl 5-phosphate => L-Glutamate 5-semialdehyde. L-Glutamate 5-semialdehyde + Orthophosphate + NADP+ <=> L-Glutamyl 5-phosphate + NADPH + H+ (R03313, EC 1.2.1.41). Catalysed by glutamate-5-semialdehyde dehydrogenase: PRK60_07215.
3. L-Glutamate 5-semialdehyde => (S)-1-Pyrroline-5-carboxylate. L-Glutamate 5-semialdehyde <=> (S)-1-Pyrroline-5-carboxylate + H2O (R03314). Non-enzymatic.
4. (S)-1-Pyrroline-5-carboxylate => L-Proline. L-Proline + NADP+ <=> (S)-1-Pyrroline-5-carboxylate + NADPH + H+ (R01251, EC 1.5.1.2). Catalysed by pyrroline-5-carboxylate reductase: proC (PRK60_02220).

Reaction sequence 5
1. Carbamoyl phosphate + L-Ornithine => L-Citrulline. Carbamoyl phosphate + L-Ornithine <=> Orthophosphate + L-Citrulline (R01398, EC 2.1.3.3). Catalysed by ornithine carbamoyltransferase: argF (PRK60_06830).
2. L-Citrulline + L-Aspartate => N-(L-Arginino)succinate. ATP + L-Citrulline + L-Aspartate <=> AMP + Diphosphate + N-(L-Arginino)succinate (R01954, EC 6.3.4.5). Catalysed by argininosuccinate synthase: PRK60_03980.
3. N-(L-Arginino)succinate => L-Arginine + Fumarate. N-(L-Arginino)succinate <=> Fumarate + L-Arginine (R01086, EC 4.3.2.1). Catalysed by argininosuccinate lyase: argH (PRK60_03985).

Further reactions
N-Succinyl-LL-2,6-diaminoheptanedioate => LL-2,6-Diaminoheptanedioate. N-Succinyl-LL-2,6-diaminoheptanedioate + H2O <=> Succinate + LL-2,6-Diaminoheptanedioate (R02734, EC 3.5.1.18). Catalysed by succinyl-diaminopimelate desuccinylase: PRK60_05330, PRK60_05365, PRK60_08645.
L-Methionine => S-Adenosyl-L-methionine. Orthophosphate + Diphosphate + S-Adenosyl-L-methionine <=> ATP + L-Methionine + H2O (R00177, EC 2.5.1.6). Catalysed by S-adenosylmethionine synthetase: metK (PRK60_02445).
S-Adenosyl-L-homocysteine => S-Ribosyl-L-homocysteine. S-Adenosyl-L-homocysteine + H2O <=> S-Ribosyl-L-homocysteine + Adenine (R00194, EC 3.2.2.9). Catalysed by adenosylhomocysteine nucleosidase: PRK60_05615.
D-Xylulose 5-phosphate <=> D-Ribulose 5-phosphate. D-Ribulose 5-phosphate <=> D-Xylulose 5-phosphate (R01529, EC 5.1.3.1). Catalysed by ribulose-phosphate 3-epimerase: rpe (PRK60_03520).
D-Ribulose 5-phosphate <=> D-Ribose 5-phosphate. D-Ribose 5-phosphate <=> D-Ribulose 5-phosphate (R01056, EC 5.3.1.6). Catalysed by ribose 5-phosphate isomerase A: rpiA (PRK60_07850).
O-Phospho-L-homoserine => L-Threonine. O-Phospho-L-homoserine + H2O <=> L-Threonine + Orthophosphate (R01466, EC 4.2.3.1). Catalysed by threonine synthase: thrC (PRK60_04465).
3-Phospho-D-glycerate <=> 3-Phosphonooxypyruvate. 3-Phospho-D-glycerate + NAD+ <=> 3-Phosphonooxypyruvate + NADH + H+ (R01513, EC 1.1.1.95). Catalysed by D-3-phosphoglycerate dehydrogenase / 2-oxoglutarate reductase: PRK60_08975.
D-Ribose 5-phosphate => 5-Phospho-alpha-D-ribose 1-diphosphate. ATP + D-Ribose 5-phosphate <=> AMP + 5-Phospho-alpha-D-ribose 1-diphosphate (R01049, EC 2.7.6.1). Catalysed by ribose-phosphate pyrophosphokinase: PRK60_05580, PRK60_08240.
L-Aspartate => L-Asparagine. ATP + L-Aspartate + Ammonia <=> AMP + Diphosphate + L-Asparagine (R00483, EC 6.3.1.1). Catalysed by aspartate--ammonia ligase: asnA (PRK60_09085).
L-Aspartate => L-Asparagine. ATP + L-Aspartate + L-Glutamine + H2O <=> AMP + Diphosphate + L-Asparagine + L-Glutamate (R00578, EC 6.3.5.4). Catalysed by asparagine synthase (glutamine-hydrolysing): asnB (PRK60_09195).
L-Glutamate => L-Glutamine. ATP + L-Glutamate + Ammonia <=> ADP + Orthophosphate + L-Glutamine (R00253, EC 6.3.1.2). Catalysed by glutamine synthetase: glnA (PRK60_03340).
Glycine <=> L-Serine. 5,10-Methylenetetrahydrofolate + Glycine + H2O <=> Tetrahydrofolate + L-Serine (R00945, EC 2.1.2.1). Catalysed by glycine hydroxymethyltransferase: PRK60_00915.
(S)-1-Pyrroline-5-carboxylate => L-Proline. L-Proline + NAD+ <=> (S)-1-Pyrroline-5-carboxylate + NADH + H+ (R01248, EC 1.5.1.2). Catalysed by pyrroline-5-carboxylate reductase: proC.

This pathway is Biosynthesis of amino acids - Limosilactobacillus portuensis.
KEGG pathway lpor01230
Class: Pathway map

Modules complete in this genome
Glycolysis, core module involving three-carbon compounds (M00002)
PRPP biosynthesis, ribose-5P => PRPP (M00005)
Lysine biosynthesis, acetyl-DAP pathway, aspartate => lysine (M00525)
Proline biosynthesis, glutamate => proline (M00015)
Methionine biosynthesis, aspartate => homoserine => methionine (M00017)
Threonine biosynthesis, aspartate => homoserine => threonine (M00018)
Arginine biosynthesis, ornithine => arginine (M00844)
